# Cardiolipin Biosynthesis CL(18:1(11Z)/20:4(5Z,8Z,11Z,14Z)/18:2(9Z,12Z)/18:2(9Z,12Z)) (SMP0028731, PW029608)

Organism: Homo sapiens
Category: Metabolic

## Reactions and transport
1. NADH + Dihydroxyacetone phosphate + Hydrogen Ion => NAD + Glycerol 3-phosphate; catalysed by Glycerol-3-phosphate dehydrogenase [NAD(+)], cytoplasmic (GPD1)
2. Glycerol 3-phosphate + cis-Vaccenoyl-CoA => Coenzyme A + LPA(18:1(11Z)/0:0); catalysed by Glycerol-3-phosphate acyltransferase 1, mitochondrial (GPAM)
3. Arachidonyl-CoA + LPA(18:1(11Z)/0:0) => Coenzyme A + PA(18:1(11Z)/20:4(5Z,8Z,11Z,14Z)); catalysed by 1-acyl-sn-glycerol-3-phosphate acyltransferase epsilon (AGPAT5)
4. Cytidine triphosphate + PA(18:1(11Z)/20:4(5Z,8Z,11Z,14Z)) => CDP-DG(18:1(11Z)/20:4(5Z,8Z,11Z,14Z)) + Pyrophosphate; catalysed by Phosphatidate cytidylyltransferase 2 (CDS2); EC 2.7.7.41
5. CDP-DG(18:1(11Z)/20:4(5Z,8Z,11Z,14Z)) + Glycerol 3-phosphate => Cytidine monophosphate + PGP(18:1(11Z)/20:4(5Z,8Z,11Z,14Z)); catalysed by CDP-diacylglycerol--glycerol-3-phosphate 3-phosphatidyltransferase, mitochondrial (PGS1); EC 2.7.8.5
6. Water + PGP(18:1(11Z)/20:4(5Z,8Z,11Z,14Z)) => PG(18:1(11Z)/20:4(5Z,8Z,11Z,14Z)) + Phosphate; catalysed by Phosphatidylglycerophosphatase and protein-tyrosine phosphatase 1 (PTPMT1)
7. PG(18:1(11Z)/20:4(5Z,8Z,11Z,14Z)) + CDP-DG(18:2(9Z,12Z)/18:2(9Z,12Z)) => Cytidine monophosphate + CL(18:1(11Z)/20:4(5Z,8Z,11Z,14Z)/18:2(9Z,12Z)/18:2(9Z,12Z)); catalysed by Cardiolipin synthase (CRLS1)

## Linked pathways
Glycolysis via Dihydroxyacetone phosphate

## Proteins
Phosphatidate cytidylyltransferase 2 (CDS2, O95674); Cardiolipin synthase (CRLS1, Q9UJA2); CDP-diacylglycerol--glycerol-3-phosphate 3-phosphatidyltransferase, mitochondrial (PGS1, Q32NB8); Glycerol-3-phosphate acyltransferase 1, mitochondrial (GPAM, Q9HCL2); Glycerol-3-phosphate dehydrogenase [NAD(+)], cytoplasmic (GPD1, P21695); Phosphatidylglycerophosphatase and protein-tyrosine phosphatase 1 (PTPMT1, Q8WUK0); 1-acyl-sn-glycerol-3-phosphate acyltransferase epsilon (AGPAT5, Q9NUQ2)

## Metabolites
Arachidonyl-CoA; CDP-DG(18:1(11Z)/20:4(5Z,8Z,11Z,14Z)); CDP-DG(18:2(9Z,12Z)/18:2(9Z,12Z)); CL(18:1(11Z)/20:4(5Z,8Z,11Z,14Z)/18:2(9Z,12Z)/18:2(9Z,12Z)); Coenzyme A; Cytidine monophosphate; Cytidine triphosphate; Dihydroxyacetone phosphate; Glycerol 3-phosphate; Hydrogen Ion; LPA(18:1(11Z)/0:0); NAD; NADH; PA(18:1(11Z)/20:4(5Z,8Z,11Z,14Z)); PG(18:1(11Z)/20:4(5Z,8Z,11Z,14Z)); PGP(18:1(11Z)/20:4(5Z,8Z,11Z,14Z)); Phosphate; Pyrophosphate; Water; cis-Vaccenoyl-CoA

## Summary
Cardiolipin (CL) is an important component of the inner mitochondrial membrane where it constitutes about 20% of the total lipid composition. It is essential for the optimal function of numerous enzymes that are involved in mitochondrial energy metabolism. (Wikipedia) Cardiolipin biosynthesis occurs mainly in the mitochondria, but there also exists an alternative synthesis route for CDP-diacylglycerol that takes place in the endoplasmic reticulum. This second route may supplement this pathway. All membrane-localized enzymes are coloured dark green in the image. First, dihydroxyacetone phosphate (or glycerone phosphate) from glycolysis is used by the cytosolic enzyme glycerol-3-phosphate dehydrogenase [NAD(+)] to synthesize sn-glycerol 3-phosphate. Second, the mitochondrial outer membrane enzyme glycerol-3-phosphate acyltransferase esterifies an acyl-group to the sn-1 position of sn-glycerol 3-phosphate to form 1-acyl-sn-glycerol 3-phosphate (lysophosphatidic acid or LPA). Third, the enzyme 1-acyl-sn-glycerol-3-phosphate acyltransferase converts LPA into phosphatidic acid (PA or 1,2-diacyl-sn-glycerol 3-phosphate) by esterifying an acyl-group to the sn-2 position of the glycerol backbone. PA is then transferred to the inner mitochondrial membrane to continue cardiolipin synthesis. Fourth, magnesium-dependent phosphatidate cytidylyltransferase catalyzes the conversion of PA into CDP-diacylglycerol. Fifth, CDP-diacylglycerol--glycerol-3-phosphate 3-phosphatidyltransferase synthesizes phosphatidylglycerophosphate (PGP). Sixth, phosphatidylglycerophosphatase and protein-tyrosine phosphatase dephosphorylates PGP to form phosphatidylglycerol (PG). Last, cardiolipin synthase catalyzes the synthesis of cardiolipin by transferring a phosphatidyl group from a second CDP-diacylglycerol to PG. It requires a divalent metal cation cofactor.

## References
PMID 16678169, PMID 21173190, PMID 22409430, PMID 18238778, PMID 16460752, PMID 24549054, PMID 7772607, PMID 14702039, PMID 17974005